Lactobacillus sp. HMSC072E07 (Tjmoutinho/Lactobacillus): D-Glutamine and D-glutamate metabolism
Organism: Lactobacillus sp. HMSC072E07
3 reactions and 3 genes.
The model file names no subsystems; reactions are grouped by the subsystem or pathway that their identifiers have in BiGG, VMH, KEGG or MetaCyc, so a group may be only a fragment of its pathway.

1. glutamate racemase (rxn00193_c), EC 5.1.1.3
   L-Glutamate ⇌ D-Glutamate  (cytosol)
   Genes: 1715100_._3_._peg_._1620 or 1715100_._3_._peg_._10

2. UDP-N-acetylmuramoyl-L-alanine:D-glutamate ligase(ADP-forming) (rxn02008_c), EC 6.3.2.9
   ATP + D-Glutamate + UDP-N-acetylmuramoyl-L-alanine → ADP + Phosphate + H+ + UDP-N-acetylmuramoyl-L-alanyl-D-glutamate  (cytosol)
   Genes: 1715100_._3_._peg_._1947

3. UDP-N-acetylmuramate:L-alanine ligase (ADP-forming) (rxn02286_c), EC 6.3.2.8
   ATP + L-Alanine + UDP-MurNAc → ADP + Phosphate + H+ + UDP-N-acetylmuramoyl-L-alanine  (cytosol)